Nucleotide metabolism - Haliaeetus leucocephalus (bald eagle)
KEGG pathway hle01232
Organism: Haliaeetus leucocephalus (bald eagle) (Eukaryotes > Animals > Birds > Accipitriformes)
Projected from a reference pathway through KEGG orthologs, so not all of it need apply to this organism.
Only part of this genome's gene assignments is listed here.
Class: Pathway map

[Deoxyribonucleotide biosynthesis, ADP/GDP/CDP/UDP => dATP/dGTP/dCTP/dUTP (module M00053, complete in this genome)]
Step 1: ADP => dADP. dADP + Thioredoxin disulfide + H2O <=> Thioredoxin + ADP (R02017, EC 1.17.4.1). Catalysed by ribonucleoside-diphosphate reductase subunit M1: RRM1 (104837516); ribonucleoside-diphosphate reductase subunit M2: RRM2 (104831244), RRM2B (104837718).
Step 2: dADP <=> dATP. ATP + dADP <=> ADP + dATP (R01137, EC 2.7.4.6). Catalysed by nucleoside-diphosphate kinase: NME6 (104833454); adenylate/nucleoside-diphosphate kinase: AK9 (104828176).
Step 3: New starting compound: GDP => dGDP. dGDP + Thioredoxin disulfide + H2O <=> GDP + Thioredoxin (R02019, EC 1.17.4.1). Catalysed by ribonucleoside-diphosphate reductase subunit M1: RRM1; ribonucleoside-diphosphate reductase subunit M2: RRM2, RRM2B.
Step 4: dGDP <=> dGTP. ATP + dGDP <=> ADP + dGTP (R01857, EC 2.7.4.6). Catalysed by nucleoside-diphosphate kinase: NME6; adenylate/nucleoside-diphosphate kinase: AK9.
Step 5: New starting compound: CDP => dCDP. dCDP + Thioredoxin disulfide + H2O <=> Thioredoxin + CDP (R02024, EC 1.17.4.1). Catalysed by ribonucleoside-diphosphate reductase subunit M1: RRM1; ribonucleoside-diphosphate reductase subunit M2: RRM2, RRM2B.
Step 6: dCDP <=> dCTP. ATP + dCDP <=> ADP + dCTP (R02326, EC 2.7.4.6). Catalysed by nucleoside-diphosphate kinase: NME6; adenylate/nucleoside-diphosphate kinase: AK9.
Step 7: New starting compound: UDP <=> dUDP. dUDP + Thioredoxin disulfide + H2O <=> Thioredoxin + UDP (R02018, EC 1.17.4.1). Catalysed by ribonucleoside-diphosphate reductase subunit M1: RRM1; ribonucleoside-diphosphate reductase subunit M2: RRM2, RRM2B.
Step 8: dUDP <=> dUTP. ATP + dUDP <=> ADP + dUTP (R02331, EC 2.7.4.6). Catalysed by nucleoside-diphosphate kinase: NME6; adenylate/nucleoside-diphosphate kinase: AK9.

[Adenine ribonucleotide degradation, AMP => Urate (module M00958, complete in this genome)]
Step 1: AMP => IMP. AMP + H2O <=> IMP + Ammonia (R00181, EC 3.5.4.6). Catalysed by AMP deaminase: AMPD3 (104829507), AMPD1 (104838673), AMPD2 (104842324).
Step 2: IMP => Inosine. IMP + H2O <=> Inosine + Orthophosphate (R01126, EC 3.1.3.5). Catalysed by 5'-nucleotidase: NT5C2 (104830095); 5'-nucleotidase: NT5E (104830703).
Step 3: From the substrate of step 1: AMP => Adenosine. AMP + H2O <=> Adenosine + Orthophosphate (R00183, EC 3.1.3.5). Catalysed by 5'-nucleotidase: NT5C2; 5'-nucleotidase: NT5E.
Step 4: Adenosine => Inosine. Adenosine + H2O <=> Inosine + Ammonia (R01560, EC 3.5.4.4). Catalysed by adenosine deaminase: ADA (104833221); purine-nucleoside/S-methyl-5'-thioadenosine phosphorylase / adenosine deaminase: LACC1 (104841620); adenosine deaminase CECR1: ADA2 (104830928).
Step 5: Inosine <=> Hypoxanthine. Inosine + Orthophosphate <=> Hypoxanthine + alpha-D-Ribose 1-phosphate (R01863, EC 2.4.2.1). Catalysed by purine-nucleoside phosphorylase: PNP (104842691); purine-nucleoside/S-methyl-5'-thioadenosine phosphorylase / adenosine deaminase: LACC1.
Step 6: Hypoxanthine => Xanthine. Hypoxanthine + NAD+ + H2O <=> Xanthine + NADH + H+ (R01768, EC 1.17.1.4). Catalysed by xanthine dehydrogenase/oxidase: XDH (104838154). Alternatively: Hypoxanthine + Oxygen + H2O <=> Xanthine + Hydrogen peroxide (R01769, EC 1.17.3.2). Catalysed by xanthine dehydrogenase/oxidase: XDH.
Step 7: Xanthine => Urate. Xanthine + NAD+ + H2O <=> Urate + NADH + H+ (R02103, EC 1.17.1.4). Catalysed by xanthine dehydrogenase/oxidase: XDH. Alternatively: Xanthine + H2O + Oxygen <=> Urate + Hydrogen peroxide (R02107, EC 1.17.3.2). Catalysed by xanthine dehydrogenase/oxidase: XDH.

[Pyrimidine deoxyribonucleotide biosynthesis, UDP => dTTP (module M00938, complete in this genome)]
Step 1: UDP <=> dUDP. Reaction R02018 (RRM1, RRM2, RRM2B), as in step 7 of module M00053.
Step 2: dUDP <=> dUTP. Reaction R02331 (NME6, AK9), as in step 8 of module M00053.
Step 3: dUTP => dUMP. dUTP + H2O <=> dUMP + Diphosphate (R02100, EC 3.6.1.23). Catalysed by dUTP diphosphatase: DUT (104834497).
Step 4: dUMP => dTMP. dUMP + 5,10-Methylenetetrahydrofolate <=> Dihydrofolate + dTMP (R02101, EC 2.1.1.45). Catalysed by thymidylate synthase: TYMS (104836004).
Step 5: dTMP => dTDP. ATP + dTMP <=> ADP + dTDP (R02094, EC 2.7.4.9). Catalysed by dTMP kinase: DTYMK (104827891).
Step 6: dTDP <=> dTTP. ATP + dTDP <=> ADP + dTTP (R02093, EC 2.7.4.6). Catalysed by nucleoside-diphosphate kinase: NME6; adenylate/nucleoside-diphosphate kinase: AK9.

[Adenine ribonucleotide biosynthesis, IMP => ADP,ATP (module M00049, complete in this genome)]
Step 1: IMP => N6-(1,2-Dicarboxyethyl)-AMP. GTP + IMP + L-Aspartate <=> GDP + Orthophosphate + N6-(1,2-Dicarboxyethyl)-AMP (R01135, EC 6.3.4.4). Catalysed by adenylosuccinate synthase: ADSS2 (104828712), ADSS1 (104842084).
Step 2: N6-(1,2-Dicarboxyethyl)-AMP => AMP. N6-(1,2-Dicarboxyethyl)-AMP <=> Fumarate + AMP (R01083, EC 4.3.2.2). Catalysed by adenylosuccinate lyase: ADSL (104829994).
Step 3: AMP <=> ADP. ATP + AMP <=> 2 ADP (R00127, EC 2.7.4.3). Catalysed by adenylate kinase: AK4 (104828082), AK1 (104833947), AK8 (104834025), AK2 (104837140), AK5 (104841097), AK7 (104841902); adenylate kinase: AK6 (104838368); adenylate/nucleoside-diphosphate kinase: AK9. Alternatively: Nucleoside triphosphate + AMP <=> NDP + ADP (R00333, EC 2.7.4.10). Catalysed by nucleoside-triphosphate--adenylate kinase: AK3 (104834289).
Step 4: ADP <=> ATP. ATP + NDP <=> ADP + Nucleoside triphosphate (R00331, EC 2.7.4.6). Catalysed by nucleoside-diphosphate kinase: NME6; adenylate/nucleoside-diphosphate kinase: AK9.

[Guanine ribonucleotide biosynthesis, IMP => GDP,GTP (module M00050, complete in this genome)]
Step 1: IMP => Xanthosine 5'-phosphate. IMP + NAD+ + H2O <=> Xanthosine 5'-phosphate + NADH + H+ (R01130, EC 1.1.1.205). Catalysed by IMP dehydrogenase: IMPDH1 (104830862), IMPDH2 (104835436).
Step 2: Xanthosine 5'-phosphate => GMP. ATP + Xanthosine 5'-phosphate + Ammonia <=> AMP + Diphosphate + GMP (R01230, EC 6.3.5.2). Catalysed by GMP synthase (glutamine-hydrolysing): GMPS (104842531). Alternatively: ATP + Xanthosine 5'-phosphate + L-Glutamine + H2O <=> AMP + Diphosphate + GMP + L-Glutamate (R01231, EC 6.3.5.2). Catalysed by GMP synthase (glutamine-hydrolysing): GMPS.
Step 3: GMP <=> GDP. ATP + GMP <=> ADP + GDP (R00332, EC 2.7.4.8). Catalysed by guanylate kinase: GUK1 (104828095).
Step 4: GDP <=> GTP. ATP + GDP <=> ADP + GTP (R00330, EC 2.7.4.6). Catalysed by nucleoside-diphosphate kinase: NME6; adenylate/nucleoside-diphosphate kinase: AK9.

[Pyrimidine ribonucleotide biosynthesis, UMP => UDP/UTP,CDP/CTP (module M00052, complete in this genome)]
Step 1: UMP <=> UDP. ATP + UMP <=> ADP + UDP (R00158, EC 2.7.4.14). Catalysed by UMP-CMP kinase 2, mitochondrial: CMPK2 (104831284).
Step 2: UDP <=> UTP. ATP + UDP <=> ADP + UTP (R00156, EC 2.7.4.6). Catalysed by nucleoside-diphosphate kinase: NME6; adenylate/nucleoside-diphosphate kinase: AK9.
Step 3: UTP => CTP. ATP + UTP + Ammonia <=> ADP + Orthophosphate + CTP (R00571, EC 6.3.4.2). Catalysed by CTP synthase: CTPS1 (104837235), CTPS2 (104840542). Alternatively: ATP + UTP + L-Glutamine + H2O <=> ADP + Orthophosphate + CTP + L-Glutamate (R00573, EC 6.3.4.2). Catalysed by CTP synthase: CTPS1, CTPS2.
Step 4: CTP <=> CDP. ATP + CDP <=> ADP + CTP (R00570, EC 2.7.4.6). Catalysed by nucleoside-diphosphate kinase: NME6; adenylate/nucleoside-diphosphate kinase: AK9.

[Guanine ribonucleotide degradation, GMP => Urate (module M00959, complete in this genome)]
Step 1: GMP => Guanosine. GMP + H2O <=> Guanosine + Orthophosphate (R01227, EC 3.1.3.5). Catalysed by 5'-nucleotidase: NT5C2; 5'-nucleotidase: NT5E.
Step 2: Guanosine <=> Guanine. Guanosine + Orthophosphate <=> Guanine + alpha-D-Ribose 1-phosphate (R02147, EC 2.4.2.1). Catalysed by purine-nucleoside phosphorylase: PNP; purine-nucleoside/S-methyl-5'-thioadenosine phosphorylase / adenosine deaminase: LACC1.
Step 3: Guanine => Xanthine. Guanine + H2O <=> Xanthine + Ammonia (R01676, EC 3.5.4.3). Catalysed by guanine deaminase: GDA (104832429).
Step 4: Xanthine => Urate. Reaction R02103 (XDH), as in step 7 of module M00958. Alternatively: Reaction R02107 (XDH), as in step 7 of module M00958.

[Further reactions]
* ADP => AMP. ADP + H2O <=> AMP + Orthophosphate (R00122, EC 3.6.1.5). Catalysed by apyrase: ENTPD3 (104828615), ENTPD8 (104829991), 104830015, 104830017, ENTPD1 (104830149).
* Adenine <=> AMP. AMP + Diphosphate <=> Adenine + 5-Phospho-alpha-D-ribose 1-diphosphate (R00190, EC 2.4.2.7). Catalysed by adenine phosphoribosyltransferase: APRT (104839338).
* Hypoxanthine => IMP. IMP + Diphosphate <=> Hypoxanthine + 5-Phospho-alpha-D-ribose 1-diphosphate (R01132, EC 2.4.2.8). Catalysed by hypoxanthine phosphoribosyltransferase: HPRT1 (104834883), 104842652.
* GDP => GMP. GDP + H2O <=> GMP + Orthophosphate (R00328, EC 3.6.1.5, 3.6.1.6). Catalysed by apyrase: ENTPD3, ENTPD8, 104830015, 104830017, ENTPD1; ectonucleoside triphosphate diphosphohydrolase 5/6: ENTPD6 (104838196), ENTPD5 (104841792); soluble calcium-activated nucleotidase 1: CANT1 (104832101); ectonucleoside triphosphate diphosphohydrolase 4: ENTPD4 (104828844).
* GMP => IMP. IMP + Ammonia + NADP+ <=> GMP + NADPH + H+ (R01134, EC 1.7.1.7). Catalysed by GMP reductase: GMPR (104835286).
* Deoxyguanosine => dGMP. ATP + Deoxyguanosine <=> ADP + dGMP (R01967, EC 2.7.1.113). Catalysed by deoxycitidine/deoxyadenosine/deoxyguanosine kinase: DCK (104836765); deoxyguanosine kinase: DGUOK (104828876).
* dGMP => Deoxyguanosine. dGMP + H2O <=> Deoxyguanosine + Orthophosphate (R01968, EC 3.1.3.5, 3.1.3.89). Catalysed by 5'-nucleotidase: NT5C2; 5'-deoxynucleotidase: HDDC2 (104828664); 5'-nucleotidase: NT5E.
* Deoxyguanosine <=> Guanine. Deoxyguanosine + Orthophosphate <=> Guanine + 2-Deoxy-D-ribose 1-phosphate (R01969, EC 2.4.2.1). Catalysed by purine-nucleoside phosphorylase: PNP.
* Guanine => GMP. GMP + Diphosphate <=> Guanine + 5-Phospho-alpha-D-ribose 1-diphosphate (R01229, EC 2.4.2.8). Catalysed by hypoxanthine phosphoribosyltransferase: HPRT1, 104842652.
* dGMP <=> dGDP. ATP + dGMP <=> ADP + dGDP (R02090, EC 2.7.4.8). Catalysed by guanylate kinase: GUK1.
* CDP => CMP. CDP + H2O <=> CMP + Orthophosphate (R00514, EC 3.6.1.5). Catalysed by apyrase: ENTPD3, ENTPD8, 104830015, 104830017, ENTPD1.
* UMP => Uridine. UMP + H2O <=> Uridine + Orthophosphate (R00963, EC 3.1.3.5). Catalysed by 5'-nucleotidase: NT5C2; 5'-nucleotidase: NT5E.
* Uridine => UMP. ATP + Uridine <=> ADP + UMP (R00964, EC 2.7.1.48). Catalysed by uridine kinase: 104830779, UCKL1 (104833007), UCK1 (104833894), UCK2 (104840661).
* Uridine => UMP. GTP + Uridine <=> GDP + UMP (R00968, EC 2.7.1.48). Catalysed by uridine kinase: 104830779, UCKL1, UCK1, UCK2.
* Uridine <=> Uracil. Uridine + Orthophosphate <=> Uracil + alpha-D-Ribose 1-phosphate (R01876, EC 2.4.2.3). Catalysed by uridine phosphorylase: UPP2 (104829049), UPP1 (104835849).
* CMP => Cytidine. CMP + H2O <=> Cytidine + Orthophosphate (R00511, EC 3.1.3.5, 3.1.3.91). Catalysed by 5'-nucleotidase: NT5C2; 5'-nucleotidase: NT5E; 7-methylguanosine nucleotidase: NT5C3A (104832031), NT5C3B (104843035).
* Cytidine => CMP. ATP + Cytidine <=> ADP + CMP (R00513, EC 2.7.1.48). Catalysed by uridine kinase: 104830779, UCKL1, UCK1, UCK2.
* CMP <=> CDP. ATP + CMP <=> ADP + CDP (R00512, EC 2.7.4.14). Catalysed by UMP-CMP kinase 2, mitochondrial: CMPK2.
* Cytidine => CMP. GTP + Cytidine <=> GDP + CMP (R00517, EC 2.7.1.48). Catalysed by uridine kinase: 104830779, UCKL1, UCK1, UCK2.
* Cytidine => Uridine. Cytidine + H2O <=> Uridine + Ammonia (R01878, EC 3.5.4.5). Catalysed by cytidine deaminase: CDA (104837862).
* dCMP => dUMP. dCMP + H2O <=> dUMP + Ammonia (R01663, EC 3.5.4.12). Catalysed by dCMP deaminase: DCTD (104833372).
* dUMP => dUDP. ATP + dUMP <=> ADP + dUDP (R02098, EC 2.7.4.9). Catalysed by dTMP kinase: DTYMK.
* dUMP => Deoxyuridine. dUMP + H2O <=> Deoxyuridine + Orthophosphate (R02102, EC 3.1.3.5, 3.1.3.89). Catalysed by 5'-nucleotidase: NT5C2; 5'-deoxynucleotidase: HDDC2; 5'-nucleotidase: NT5E.
* Deoxyuridine => dUMP. ATP + Deoxyuridine <=> ADP + dUMP (R02099, EC 2.7.1.21). Catalysed by thymidine kinase: TK1 (104832131), TK2 (104842731).
* dCMP => Deoxycytidine. dCMP + H2O <=> Deoxycytidine + Orthophosphate (R01664, EC 3.1.3.5, 3.1.3.89). Catalysed by 5'-nucleotidase: NT5C2; 5'-deoxynucleotidase: HDDC2; 5'-nucleotidase: NT5E.
* Deoxycytidine => dCMP. ATP + Deoxycytidine <=> ADP + dCMP (R01666, EC 2.7.1.74). Catalysed by deoxycitidine/deoxyadenosine/deoxyguanosine kinase: DCK.
* dCMP <=> dCDP. ATP + dCMP <=> ADP + dCDP (R01665, EC 2.7.4.14). Catalysed by UMP-CMP kinase 2, mitochondrial: CMPK2.
* Deoxycytidine => Deoxyuridine. Deoxycytidine + H2O <=> Deoxyuridine + Ammonia (R02485, EC 3.5.4.5). Catalysed by cytidine deaminase: CDA.
* dTMP => Thymidine. dTMP + H2O <=> Thymidine + Orthophosphate (R01569, EC 3.1.3.5, 3.1.3.89). Catalysed by 5'-nucleotidase: NT5C2; 5'-deoxynucleotidase: HDDC2; 5'-nucleotidase: NT5E.
* Thymidine => dTMP. ATP + Thymidine <=> ADP + dTMP (R01567, EC 2.7.1.21). Catalysed by thymidine kinase: TK1, TK2.
* dTDP => dTMP. dTDP + H2O <=> dTMP + Orthophosphate (R02092, EC 3.6.1.5). Catalysed by apyrase: ENTPD3, ENTPD8, 104830015, 104830017, ENTPD1.
* dTTP => dTDP. dTTP + H2O <=> dTDP + Orthophosphate (R02095, EC 3.6.1.5). Catalysed by apyrase: ENTPD3, ENTPD8, 104830015, 104830017, ENTPD1.
* dTTP => dTMP. dTTP + H2O <=> dTMP + Diphosphate (R11323, EC 3.6.1.9, 3.6.1.-). Catalysed by ectonucleotide pyrophosphatase/phosphodiesterase family member 1/3: ENPP1 (104836234), ENPP3 (104836235); putative bifunctional nucleoside triphosphate pyrophosphatase / methyltransferase: ASMTL (104839872).
* Adenosine <=> AMP. ATP + Adenosine <=> ADP + AMP (R00185, EC 2.7.1.20). Catalysed by adenosine kinase: ADK (104831910).
* Adenosine <=> Adenine. Adenosine + Orthophosphate <=> Adenine + alpha-D-Ribose 1-phosphate (R01561, EC 2.4.2.1). Catalysed by purine-nucleoside phosphorylase: PNP; purine-nucleoside/S-methyl-5'-thioadenosine phosphorylase / adenosine deaminase: LACC1.
* Xanthine => Xanthosine 5'-phosphate. Xanthosine 5'-phosphate + Diphosphate <=> Xanthine + 5-Phospho-alpha-D-ribose 1-diphosphate (R02142, EC 2.4.2.8). Catalysed by hypoxanthine phosphoribosyltransferase: HPRT1, 104842652.
* Xanthosine 5'-phosphate => Xanthosine. Xanthosine 5'-phosphate + H2O <=> Xanthosine + Orthophosphate (R02719, EC 3.1.3.5). Catalysed by 5'-nucleotidase: NT5C2; 5'-nucleotidase: NT5E.
* Xanthosine <=> Xanthine. Xanthosine + Orthophosphate <=> Xanthine + alpha-D-Ribose 1-phosphate (R02297, EC 2.4.2.1). Catalysed by purine-nucleoside phosphorylase: PNP.
* ATP => ADP. ATP + H2O <=> ADP + Orthophosphate (R00086, EC 3.6.1.15, 3.6.1.5, 3.6.1.-). Catalysed by adenosinetriphosphatase: ENTPD2 (104829977); apyrase: ENTPD3, ENTPD8, 104830015, 104830017, ENTPD1; nucleoside-triphosphatase: NTPCR (104828745).
* ATP => AMP. ATP + H2O <=> AMP + Diphosphate (R00087, EC 3.6.1.9). Catalysed by ectonucleotide pyrophosphatase/phosphodiesterase family member 1/3: ENPP1, ENPP3.
* GTP => GDP. GTP + H2O <=> GDP + Orthophosphate (R00335, EC 3.6.1.5). Catalysed by apyrase: ENTPD3, ENTPD8, 104830015, 104830017, ENTPD1.
* GTP => GMP. GTP + H2O <=> GMP + Diphosphate (R00426, EC 3.6.1.9). Catalysed by ectonucleotide pyrophosphatase/phosphodiesterase family member 1/3: ENPP1, ENPP3.
* UTP => UDP. UTP + H2O <=> UDP + Orthophosphate (R00159, EC 3.6.1.5). Catalysed by apyrase: ENTPD3, ENTPD8, 104830015, 104830017, ENTPD1.
* UTP => UMP. UTP + H2O <=> UMP + Diphosphate (R00662, EC 3.6.1.9, 3.6.1.-). Catalysed by ectonucleotide pyrophosphatase/phosphodiesterase family member 1/3: ENPP1, ENPP3; putative bifunctional nucleoside triphosphate pyrophosphatase / methyltransferase: ASMTL.
* CTP => CMP. CTP + H2O <=> CMP + Diphosphate (R00515, EC 3.6.1.9, 3.6.1.-). Catalysed by ectonucleotide pyrophosphatase/phosphodiesterase family member 1/3: ENPP1, ENPP3; putative bifunctional nucleoside triphosphate pyrophosphatase / methyltransferase: ASMTL.
* CTP => CDP. CTP + H2O <=> CDP + Orthophosphate (R00569, EC 3.6.1.5). Catalysed by apyrase: ENTPD3, ENTPD8, 104830015, 104830017, ENTPD1.
* XTP => Xanthosine 5'-phosphate. XTP + H2O <=> Xanthosine 5'-phosphate + Diphosphate (R02720, EC 3.6.1.66). Catalysed by XTP/dITP diphosphohydrolase: ITPA (104840399).
* dIDP <=> dITP. ATP + dIDP <=> ADP + dITP (R03530, EC 2.7.4.6). Catalysed by nucleoside-diphosphate kinase: NME6; adenylate/nucleoside-diphosphate kinase: AK9.
* dITP => 2'-Deoxyinosine 5'-phosphate. dITP + H2O <=> 2'-Deoxyinosine 5'-phosphate + Diphosphate (R03531, EC 3.6.1.66). Catalysed by XTP/dITP diphosphohydrolase: ITPA.
* 2'-Deoxyinosine 5'-phosphate => Deoxyinosine. 2'-Deoxyinosine 5'-phosphate + H2O <=> Deoxyinosine + Orthophosphate (R12958, EC 3.1.3.5, 3.1.3.89). Catalysed by 5'-nucleotidase: NT5C2; 5'-deoxynucleotidase: HDDC2; 5'-nucleotidase: NT5E.
* Deoxyinosine <=> Hypoxanthine. Deoxyinosine + Orthophosphate <=> Hypoxanthine + 2-Deoxy-D-ribose 1-phosphate (R02748, EC 2.4.2.1). Catalysed by purine-nucleoside phosphorylase: PNP.
* ITP => IDP. ITP + H2O <=> IDP + Orthophosphate (R00719, EC 3.6.1.5). Catalysed by apyrase: ENTPD3, ENTPD8, 104830015, 104830017, ENTPD1.
* IDP <=> ITP. ATP + IDP <=> ADP + ITP (R00722, EC 2.7.4.6). Catalysed by nucleoside-diphosphate kinase: NME6; adenylate/nucleoside-diphosphate kinase: AK9.
* IDP => IMP. IDP + H2O <=> IMP + Orthophosphate (R00961, EC 3.6.1.5, 3.6.1.6). Catalysed by apyrase: ENTPD3, ENTPD8, 104830015, 104830017, ENTPD1; ectonucleoside triphosphate diphosphohydrolase 5/6: ENTPD6, ENTPD5; soluble calcium-activated nucleotidase 1: CANT1; ectonucleoside triphosphate diphosphohydrolase 4: ENTPD4.
* dAMP <=> dADP. ATP + dAMP <=> ADP + dADP (R01547, EC 2.7.4.3). Catalysed by adenylate kinase: AK4, AK1, AK8, AK2, AK5, AK7; adenylate kinase: AK6; adenylate/nucleoside-diphosphate kinase: AK9.
* dAMP => Deoxyadenosine. dAMP + H2O <=> Deoxyadenosine + Orthophosphate (R02088, EC 3.1.3.5, 3.1.3.89). Catalysed by 5'-nucleotidase: NT5C2; 5'-deoxynucleotidase: HDDC2; 5'-nucleotidase: NT5E.
* Deoxyadenosine => dAMP. ATP + Deoxyadenosine <=> ADP + dAMP (R02089, EC 2.7.1.76). Catalysed by deoxycitidine/deoxyadenosine/deoxyguanosine kinase: DCK.
* Deoxyadenosine => Deoxyinosine. Deoxyadenosine + H2O <=> Deoxyinosine + Ammonia (R02556, EC 3.5.4.4). Catalysed by adenosine deaminase: ADA; adenosine deaminase CECR1: ADA2.
* Deoxyadenosine <=> Adenine. Deoxyadenosine + Orthophosphate <=> Adenine + 2-Deoxy-D-ribose 1-phosphate (R02557, EC 2.4.2.1). Catalysed by purine-nucleoside phosphorylase: PNP.

[Modules complete in this genome]
* Adenine ribonucleotide biosynthesis, IMP => ADP,ATP (M00049)
* Guanine ribonucleotide biosynthesis, IMP => GDP,GTP (M00050)
* Pyrimidine ribonucleotide biosynthesis, UMP => UDP/UTP,CDP/CTP (M00052)
* Deoxyribonucleotide biosynthesis, ADP/GDP/CDP/UDP => dATP/dGTP/dCTP/dUTP (M00053)
* Pyrimidine deoxyribonucleotide biosynthesis, UDP => dTTP (M00938)
* Guanine ribonucleotide degradation, GMP => Urate (M00959)
* Adenine ribonucleotide degradation, AMP => Urate (M00958)
